Putative Transporters in an organism or community that the file does not name
Subsystem of E3M17 (sirno/niche_expansion_data), a genome-scale metabolic model of an organism or community that the file does not name. It holds 5 reactions and 2 genes.
The model file names no subsystems; reactions are grouped by the subsystem or pathway that their identifiers have in BiGG, VMH, KEGG or MetaCyc, so a group may be only a fragment of its pathway.

1. Cyanate transport via proton symport (CYNTt2)
   Cyanate [extracellular space] + H+ [extracellular space] -> Cyanate [cytosol] + H+ [cytosol]

2. D-galactarte transport via proton symport, reversible (GALCTt2r)
   D-Galactarate [extracellular space] + H+ [extracellular space] <-> D-Galactarate [cytosol] + H+ [cytosol]

3. 3-hydroxycinnamic acid transport via proton symport, reversible (HCINNMt2r)
   3-hydroxycinnamic acid [extracellular space] + H+ [extracellular space] <-> 3-hydroxycinnamic acid [cytosol] + H+ [cytosol]
   Genes: SEED_fig_6666666_289144_peg_652

4. 3-(3-hydroxyphenyl)propionate transport via proton symport, reversible (HPPPNt2r)
   3-(3-hydroxy-phenyl)propionate [extracellular space] + H+ [extracellular space] <-> 3-(3-hydroxy-phenyl)propionate [cytosol] + H+ [cytosol]
   Genes: SEED_fig_6666666_289144_peg_652

5. 3-phenylpropionate transport via proton symport, reversible (PPPNt2r)
   H+ [extracellular space] + Phenylpropanoate [extracellular space] <-> H+ [cytosol] + Phenylpropanoate [cytosol]
   Genes: SEED_fig_6666666_289144_peg_4023

Genes: SEED_fig_6666666_289144_peg_652, SEED_fig_6666666_289144_peg_4023